Path2Models BMID000000142295: Fructose and mannose metabolism
Organism: Helicobacter cetorum (strain ATCC BAA-429 / MIT 00-7128)
12 reactions and 8 genes.
The model assigns no subsystems; reactions are grouped by the KEGG pathway of their KEGG reaction, so a group may be only a fragment of its pathway. Arrows are two-way because the pipeline did not curate directions.

1. D-fructose-1,6-bisphosphate D-glyceraldehyde-3-phosphate-lyase (glycerone-phosphate-forming), EC 4.1.2.13
   D-fructofuranose 1,6-bisphosphate(4-) <-> D-glyceraldehyde 3-phosphate + glycerone phosphate  (intracellular)
   Genes: HCW_06020

2. D-glyceraldehyde-3-phosphate aldose-ketose-isomerase, EC 5.3.1.1
   glycerone phosphate <-> D-glyceraldehyde 3-phosphate  (intracellular)
   Genes: HCW_02990

3. D-Fructose 1-phosphate D-glyceraldehyde-3-phosphate-lyase, EC 4.1.2.13
   D-glyceraldehyde + glycerone phosphate <-> D-fructofuranose 1-phosphate(2-)  (intracellular)
   Genes: HCW_06020

4. L-Fuculose-1-phosphate lactaldehyde-lyase, EC 4.1.2.17
   (S)-lactaldehyde + glycerone phosphate <-> L-fuculose 1-phosphate(2-)  (intracellular)
   Genes: HCW_00060

5. D-Fructose-1,6-bisphosphate 1-phosphohydrolase, EC 3.1.3.11
   H2O + D-fructofuranose 1,6-bisphosphate(4-) <-> beta-D-fructofuranose 6-phosphate(2-) + phosphate  (intracellular)
   Genes: HCW_01030

6. ATP:D-fructose-6-phosphate 1-phosphotransferase, EC 2.7.1.11
   H(+) + D-fructofuranose 1,6-bisphosphate(4-) + ADP <-> ATP + beta-D-fructofuranose 6-phosphate(2-)  (intracellular)
   Genes: HCW_01030

7. diphosphate:D-fructose-6-phosphate 1-phosphotransferase, EC 2.7.1.90
   H(+) + D-fructofuranose 1,6-bisphosphate(4-) + phosphate <-> diphosphate(3-) + beta-D-fructofuranose 6-phosphate(2-)  (intracellular)
   Genes: HCW_01030

8. GTP:alpha-D-mannose-1-phosphate guanylyltransferase, EC 2.7.7.13
   H(+) + GTP + alpha-D-mannose 1-phosphate(2-) <-> diphosphate(3-) + GDP-alpha-D-mannose  (intracellular)
   Genes: HCW_00165

9. GDP-mannose 4,6-hydro-lyase (GDP-4-dehydro-6-deoxy-D-mannose-forming), EC 4.2.1.47
   H2O + GDP-4-dehydro-6-deoxy-alpha-D-mannose(2-) <-> GDP-alpha-D-mannose  (intracellular)
   Genes: HCW_00160

10. GDP:D-mannose-1-phosphate guanylyltransferase, EC 2.7.7.22
   H(+) + GDP-alpha-D-mannose + phosphate <-> H(+) + GDP(2-) + alpha-D-mannose 1-phosphate(2-)  (intracellular)
   Genes: HCW_00165

11. D-mannose 6-phosphate 1,6-phosphomutase, EC 5.4.2.8
   alpha-D-mannose 1-phosphate(2-) <-> D-mannopyranose 6-phosphate(2-)  (intracellular)
   Genes: HCW_02055

12. GDP-L-fucose:NADP+ 4-oxidoreductase (3,5-epimerizing), EC 1.1.1.271
   H(+) + GDP-4-dehydro-6-deoxy-alpha-D-mannose(2-) + NADPH <-> GDP-beta-L-fucose(2-) + NADP(+)  (intracellular)
   Genes: HCW_00155

Genes: HCW_06020, HCW_02990, HCW_01030, HCW_02055, HCW_00155, HCW_00160, HCW_00165, HCW_00060